Pseudo reaction in Methanothermobacter thermautotrophicus
Subsystem of Casini2022 - Methanothermobacter thermautotrophicus Z-245 (zoey-rw/soil_microbe_GEMs), a genome-scale metabolic model of Methanothermobacter thermautotrophicus. It holds 11 reactions.

- D-Glycerate, Glycerate, (R)-Glycerate, Glyceric acid [cytosol] <=> D-Glycerate, Glycerate, (R)-Glycerate, Glyceric acid [extracellular]. Transport of D-Glycerate, Diffusion, no gene assigned.
- hydroxypyruvaldehyde phosphate, 2,3-dioxopropyl dihydrogen phosphate [cytosol] <=> hydroxypyruvaldehyde phosphate, 2,3-dioxopropyl dihydrogen phosphate [extracellular]. Transport of hpp_c (hydroxypyruvaldehyde phosphate), Diffusion, no gene assigned.
- Nicotinamide, Vitamin PP, Niacinamide [cytosol] <=> Nicotinamide, Vitamin PP, Niacinamide [extracellular]. Transport of ncam_c (nicotinamide), Diffusion, no gene assigned.
- Urea, Carbamide [cytosol] <=> Urea, Carbamide [extracellular]. Urea transport via facilitate diffusion, no gene assigned.
- nicotinate, 3-pyridinecarboxylic acid [cytosol] <=> nicotinate, 3-pyridinecarboxylic acid [extracellular]. Nicotinic acid transport (diffusion), no gene assigned.
- Glycolaldehyde, Hydroxyacetaldehyde [cytosol] <=> Glycolaldehyde, Hydroxyacetaldehyde [extracellular]. Glycoaldehydye (ir)reversible transport, no gene assigned.
- 2-iminoacetate, Dehydroglycine [cytosol] <=> 2-iminoacetate, Dehydroglycine [extracellular]. Transport of dhgly (Dehydroglycine), diffusion, no gene assigned.
- S-Adenosyl-4-methylthio-2-oxobutanoate [cytosol] <=> S-Adenosyl-4-methylthio-2-oxobutanoate [extracellular]. Transport of amob (S-Adenosyl-4-methylthio-2-oxobutanoate), diffusion, no gene assigned.
- Acetaldehyde [cytosol] <=> Acetaldehyde [extracellular]. Acetaldehyde (ir)reversible transport, no gene assigned.
- 5'-Deoxyadenosine, 5'-da [cytosol] <=> 5'-Deoxyadenosine, 5'-da [extracellular]. transport of dad_5_e, no gene assigned.
- ATP + H2O => ADP + Intracellular proton, H+_c + Phosphate in the cytosol. ATP maintenance requirement (NGAM)_ATP dissipation (EC 3.6.1.15), no gene assigned.